One subsystem of Generic genome-scale metabolic model of Homo sapiens (QuantitativeBiology/ai-hackathon-humangem), a genome-scale metabolic model of Homo sapiens: 36 reactions and 22 genes.

1. cytochrome P450 (pregnenolone), EC 1.14.14.19
   H+ + NADPH + O2 + pregnenolone → 17alpha-hydroxypregnenolone + H2O + NADP+  (endoplasmic reticulum)
   Genes: CYP17A1

2. cytochrome P450 (17alpha-hydroxypregnenolone), EC 1.14.99.-
   17alpha-hydroxypregnenolone + NADPH + O2 ⇌ acetate + dehydroepiandrosterone + H2O + NADP+  (endoplasmic reticulum)
   Genes: CYP17A1
   Evidence: PMID 7578007, 10049998, 7578007, 10049998

3. dehydroepiandrosterone:NAD+ oxidoreductase, EC 1.1.1.145
   dehydroepiandrosterone + NAD+ → 5-androstene-3,17-dione + H+ + NADH  (endoplasmic reticulum)
   Genes: HSD3B1 or HSD3B2

4. steroid Delta-isomerase (5-androstene-3,17-dione), EC 5.3.3.1
   5-androstene-3,17-dione + H+ + NAD+ → 4-androstene-3,17-dione + NADH  (endoplasmic reticulum)
   Genes: HSD3B1 or HSD3B2
   Evidence: PMID 2243100, 9536209

5. testosterone:NADP+ 17-oxidoreductase, EC 1.1.1.62, 1.1.1.64
   4-androstene-3,17-dione + H+ + NADPH → NADP+ + testosterone  (endoplasmic reticulum)
   Genes: HSD17B6 or HSD17B1 or HSD17B3 or HSD17B7 or HSD17B12 or AKR1C3 or HSD17B11
   Evidence: PMID 10049998

6. dihydrotestosterone:NADP+ delta4-oxidoreductase, EC 1.3.1.22
   H+ + NADPH + testosterone → 5-alpha-dihydrotestosterone + NADP+  (endoplasmic reticulum)
   Genes: SRD5A3 or SRD5A1 or SRD5A2
   Evidence: PMID 2339109, 1944596, 9208814, 17986282, 9536209

7. 3beta-hydroxy-Delta(5)-steroid dehydrogenase (5-alpha-dihydrotestosterone), EC 1.1.1.145
   5-alpha-dihydrotestosterone + NADH ⇌ androstenediol + H+ + NAD+  (endoplasmic reticulum)
   Genes: HSD3B1 or HSD3B2
   Evidence: PMID 11134149, 10487690

8. Steryl-Sulfatase, EC 3.1.6.2
   5-alpha-dihydrotestosterone + H+ + sulfate ⇌ 5alpha-dihydrotestosterone-sulfate + H2O  (endoplasmic reticulum)
   Genes: STS
   Evidence: PMID 11886493

9. 5alpha-androstane-3,17-dione:NADP+ delta4-oxidoreductase, EC 1.3.1.22
   4-androstene-3,17-dione + H+ + NADPH ⇌ 5alpha-androstane-3,17-dione + NADP+  (endoplasmic reticulum)
   Genes: SRD5A3 or SRD5A1 or SRD5A2

10. Androsterone:NAD+ oxidoreductase, EC 1.1.1.209, 1.1.1.213, 1.1.1.50
   5alpha-androstane-3,17-dione + H+ + NADH → androsterone + NAD+  (endoplasmic reticulum)
   Genes: AKR1C2 or AKR1C1 or AKR1C3 or AKR1C4

11. Steryl-Sulfatase, EC 3.1.6.2
   androsterone + H+ + sulfate ⇌ androsterone sulfate + H2O  (endoplasmic reticulum)
   Genes: STS
   Evidence: PMID 2969800

12. Androsterone:NADP+ oxidoreductase, EC 1.1.1.209, 1.1.1.213, 1.1.1.50
   5alpha-androstane-3,17-dione + H+ + NADPH → androsterone + NADP+  (endoplasmic reticulum)
   Genes: AKR1C2 or AKR1C1 or AKR1C3 or AKR1C4

13. steroid sulfatase (androsterone sulfate), EC 3.1.6.2
   androsterone sulfate + H2O ⇌ androsterone + H+ + sulfate  (cytosol)
   Genes: STS
   Evidence: PMID 2969800

14. steroid sulfatase (5-alpha-dihydrotestosterone), EC 3.1.6.2
   5-alpha-dihydrotestosterone + H+ + sulfate ⇌ 5alpha-dihydrotestosterone-sulfate + H2O  (cytosol)
   Genes: STS
   Evidence: PMID 11886493

15. 3Beta-Hydroxy-Delta5-Steroid Dehydrogenase, EC 1.1.1.145
   androstenediol + H+ + NAD+ ⇌ 5-alpha-dihydrotestosterone + NADH  (mitochondria)
   Genes: HSD3B1 or HSD3B2
   Evidence: PMID 10487690, 11134149

16. Steryl-Sulfatase, EC 3.1.6.2
   5-alpha-dihydrotestosterone + H+ + sulfate ⇌ 5alpha-dihydrotestosterone-sulfate + H2O  (lysosome)
   Genes: STS
   Evidence: PMID 11886493

17. Steryl-Sulfatase, EC 3.1.6.2
   androsterone + H+ + sulfate ⇌ androsterone sulfate + H2O  (lysosome)
   Genes: STS
   Evidence: PMID 2969800

18. cytochrome P450 (pregnenolone), EC 1.14.14.19
   H+ + NADPH + O2 + pregnenolone → 17alpha-hydroxypregnenolone + H2O + NADP+  (cytosol)
   Genes: CYP17A1
   Evidence: PMID 10406467

19. cytochrome P450 (17alpha-hydroxypregnenolone), EC 1.14.14.32
   17alpha-hydroxypregnenolone + 2 H+ + 2 NADPH + O2 → acetaldehyde + dehydroepiandrosterone + 2 H2O + 2 NADP+  (cytosol)
   Genes: CYP17A1
   Evidence: PMID 10406467, 9536209

20. dehydroepiandrosterone:NAD+ oxidoreductase, EC 1.1.1.145
   dehydroepiandrosterone + NAD+ → 5-androstene-3,17-dione + H+ + NADH  (cytosol)
   Genes: HSD3B1 or HSD3B2

21. steroid Delta-isomerase (5-androstene-3,17-dione), EC 5.3.3.1
   5-androstene-3,17-dione + H+ + NAD+ → 4-androstene-3,17-dione + NADH  (cytosol)
   Genes: HSD3B1 or HSD3B2
   Evidence: PMID 2243100, 9536209

22. testosterone:NADP+ 17-oxidoreductase, EC 1.1.1.62, 1.1.1.64
   4-androstene-3,17-dione + H+ + NADPH → NADP+ + testosterone  (cytosol)
   Genes: HSD17B6 or HSD17B2 or HSD17B1 or HSD17B3 or HSD17B7 or AKR1C3 or HSD17B11 or HSD17B8
   Evidence: PMID 2197970, 8547185, 8075637, 9536209, 10049998

23. dihydrotestosterone:NADP+ delta4-oxidoreductase, EC 1.3.1.22
   H+ + NADPH + testosterone → 5-alpha-dihydrotestosterone + NADP+  (cytosol)
   Genes: SRD5A3 or SRD5A1 or SRD5A2
   Evidence: PMID 2339109, 1944596, 9208814, 17986282, 9536209

24. 3beta-Hydroxysteroid:NADP+ oxidoreductase, EC 1.1.1.50
   5-alpha-dihydrotestosterone + H+ + NADPH ⇌ 5alpha-androstane-3alpha,17beta-diol + NADP+  (cytosol)
   Genes: AKR1C4
   Evidence: PMID 11134149, 10487690

25. 3beta-hydroxy-Delta(5)-steroid dehydrogenase (5-alpha-dihydrotestosterone), EC 1.1.1.145
   5-alpha-dihydrotestosterone + NADH ⇌ androstenediol + H+ + NAD+  (cytosol)
   Genes: HSD3B1 or HSD3B2
   Evidence: PMID 11134149, 10487690

26. 5alpha-androstane-3,17-dione:NADP+ delta4-oxidoreductase, EC 1.3.1.3, 1.3.99.6
   4-androstene-3,17-dione + H+ + NADPH ⇌ 5alpha-androstane-3,17-dione + NADP+  (cytosol)
   Genes: AKR1D1

27. Androsterone:NAD+ oxidoreductase, EC 1.1.1.209, 1.1.1.213, 1.1.1.50
   5alpha-androstane-3,17-dione + H+ + NADH → androsterone + NAD+  (cytosol)
   Genes: AKR1C2 or AKR1C1 or AKR1C3 or AKR1C4

28. Androsterone:NADP+ oxidoreductase, EC 1.1.1.209, 1.1.1.213, 1.1.1.50
   5alpha-androstane-3,17-dione + H+ + NADPH → androsterone + NADP+  (cytosol)
   Genes: AKR1C2 or AKR1C1 or AKR1C3 or AKR1C4

29. 3'-phosphoadenylylsulfate:alcohol sulfotransferase, EC 2.8.2.4
   dehydroepiandrosterone + PAPS → dehydroepiandrosterone sulfate + H+ + PAP  (cytosol)
   Genes: SULT1E1
   Evidence: PMID 7589785, 10049998

30. cytochrome P450 (17alpha-hydroxypregnenolone), EC 1.14.99.-
   17alpha-hydroxypregnenolone + NADPH + O2 → acetate + dehydroepiandrosterone + H2O + NADP+  (cytosol)
   Genes: CYP17A1
   Evidence: PMID 7578007, 10049998, 7578007, 10049998

31. sulfotransferase (17alpha-hydroxypregnenolone), EC 2.8.2.2
   17alpha-hydroxypregnenolone + PAPS → 17alpha-hydroxypregnenolone sulfate + H+ + PAP  (cytosol)
   Genes: SULT2B1
   Evidence: PMID 1606923, 10049998

32. steroid sulfatase (17alpha-hydroxypregnenolone sulfate), EC 3.1.6.2
   17alpha-hydroxypregnenolone sulfate + H2O → 17alpha-hydroxypregnenolone + H+ + sulfate  (cytosol)
   Genes: STS
   Evidence: PMID 1606923, 10049998

33. 17alpha-Hydroxypregnenolone:NAD+ 3-oxidoreductase, EC 1.1.1.145
   17alpha-hydroxypregnenolone + NAD+ → H+ + NADH + pregn-5-ene-3,20-dione-17-ol  (cytosol)
   Genes: HSD3B1 or HSD3B2
   Evidence: PMID 2243100, 2770297, 1944309, 12832414

34. steroid Delta-isomerase (pregn-5-ene-3,20-dione-17-ol), EC 5.3.3.1
   pregn-5-ene-3,20-dione-17-ol → 17alpha-hydroxyprogesterone  (cytosol)
   Genes: HSD3B1 or HSD3B2
   Evidence: PMID 2243100

35. 3'-phosphoadenylyl-sulfate:pregnenolone sulfotransferase, EC 2.8.2.2
   PAPS + pregnenolone → H+ + PAP + pregnenolone sulfate  (cytosol)
   Genes: SULT2B1

36. Pregnenolone-sulfate sulfohydrolase, EC 3.1.6.2
   H2O + pregnenolone sulfate → H+ + pregnenolone + sulfate  (cytosol)
   Genes: STS
   Evidence: PMID 10049998, 1606923

Subsystem: Androgen metabolism